AGORA 1.03 Citrobacter youngae ATCC 29220: Glyoxylate and dicarboxylate metabolism
Organism: Citrobacter youngae ATCC 29220
13 reactions and 16 genes.

reaction | equation | compartment | EC | gene rule | PMID
Formate Dehydrogenase | Formate + NAD+ -> CO2 + NADH | cytosol | 1.2.1.2 | (500640.5.peg.1601 and 500640.5.peg.1602 and 500640.5.peg.1603) or 500640.5.peg.3656 or (500640.5.peg.4665 and 500640.5.peg.4666 and 500640.5.peg.4667 and 500640.5.peg.4668) | -
Glycolaldehyde dehydrogenase | glycolaldehyde + H2O + NAD+ <-> glycolate + 2 H+ + NADH | cytosol | - | 500640.5.peg.1679 | -
Glycolate dehydrogenase (NAD) | glycolate + NAD+ <-> glyoxylate + H+ + NADH | cytosol | - | - | -
glyoxalate carboligase | 2 glyoxylate + H+ -> 2-Hydroxy-3-oxopropanoate + CO2 | cytosol | 4.1.1.47 | - | -
tartronate semialdehyde reductase | 2-Hydroxy-3-oxopropanoate + H+ + NADH <-> D-glycerate + NAD+ | cytosol | 1.1.1, 1.1.1.60 | 500640.5.peg.3803 | -
tartronate semialdehyde reductase, NADP | 2-Hydroxy-3-oxopropanoate + H+ + NADPH -> D-glycerate + NADP+ | cytosol | - | 500640.5.peg.3803 | -
Glyoxylate synthase, reversible | CoA + H+ + (S)-malate(2-) <-> Acetyl-CoA + glyoxylate + H2O | cytosol | - | 500640.5.peg.4375 | -
lacaldehyde reductase (S-propane-1,2-diol forming) | H+ + (S)-lactaldehyde + NADH <-> (S)-propane-1,2-diol + NAD+ | cytosol | 1.1.1.77 | 500640.5.peg.4205 | -
Phosphoglycolate Phosphatase | 2-phosphonatoglycolate(3-) + H2O -> glycolate + phosphate | cytosol | 3.1.3.18 | 500640.5.peg.391 | -
(R,R)-tartrate carboxy-lyase (D-glycerate-forming), irreversible | H+ + L-tartrate -> CO2 + D-glycerate | cytosol | - | 500640.5.peg.1900 | -
L(+)-tartrate dehydratase | L-tartrate -> H2O + Oxaloacetate | cytosol | 4.2.1.32 | 500640.5.peg.3719 and 500640.5.peg.3720 | -
tartrate dehydrogenase | NAD+ + L-tartrate <-> H+ + NADH + Oxaloglycolate | cytosol | 1.1.1.93 | 500640.5.peg.1900 | -
meso-Tartaric acid:NAD+ oxidoreductase | NAD+ + meso-Tartrate <-> H+ + NADH + Oxaloglycolate | cytosol | 1.1.1.93 | 500640.5.peg.1900 | -